SRR9220414.asm1 (Gibbons-Lab/2021_microbiome_course_data): Transport (part 1 of 2)
Organism: an organism or community that the file does not name
159 reactions and 105 genes.
The model file names no subsystems; reactions are grouped by the subsystem or pathway that their identifiers have in BiGG, VMH, KEGG or MetaCyc, so a group may be only a fragment of its pathway.

- 2-Phosphoglycolate [extracellular space] + H+ [extracellular space] ⇌ 2-Phosphoglycolate [cytosol] + H+ [cytosol]. 2 Phosphoglycolate transport inout via proton symport, no gene assigned. MetaNetX MNXR94822.
- 3 methylbutanoic acid [cytosol] + H+ [cytosol] ⇌ 3 methylbutanoic acid [extracellular space] + H+ [extracellular space]. 3 methylbutanoic acid transport H symport, no gene assigned.
- Trans 4 Hydroxy L proline [extracellular space] ⇌ Trans 4 Hydroxy L proline [cytosol]. Trans-4-Hydroxy-L-proline transport (transport mechanism unknown - evidence from biolog data), no gene assigned.
- Acetoacetate [extracellular space] ⇌ Acetoacetate [cytosol]. Acetoacetate transport (transport mechanism unknown - evidence from biolog data), no gene assigned.
- N-Acetyl-D-glucosamine [extracellular space] + Phosphoenolpyruvate [cytosol] → N-Acetyl-D-glucosamine 6-phosphate [cytosol] + Pyruvate [cytosol]. N-Acetyl-D-glucosamine transport via PEP:Pyr PTS, encoded by k141_16_51 or k141_1_10 or (k141_16_51 and k141_1_10). MetaNetX MNXR95253.
- D-Galactose [extracellular space] + Phosphoenolpyruvate [cytosol] ⇌ D-Galactose 6-phosphate [cytosol] + Pyruvate [cytosol]. Galactose transport via PTS, encoded by k141_1_10.
- L-Alanine [extracellular space] + ATP [cytosol] + H2O [cytosol] → ADP [cytosol] + L-Alanine [cytosol] + H+ [cytosol] + Phosphate [cytosol]. L-alanine transport via ABC system, encoded by k141_28_58 or k141_47_42 or k141_56_5 or (k141_67_43 and k141_67_44 and k141_67_45 and k141_67_46). MetaNetX MNXR95703.
- Arbutin 6-phosphate [extracellular space] ⇌ Arbutin 6-phosphate [cytosol]. ARBT6Pt, no gene assigned.
- Arbutin [extracellular space] + Phosphoenolpyruvate [cytosol] → Arbutin 6-phosphate [cytosol] + Pyruvate [cytosol]. Arbutin transport via PEPPyr PTS, encoded by k141_1_10 or (k141_16_51 and k141_1_10). Rhea 34943, 34944; MetaNetX MNXR95932.
- L-Arabinose [extracellular space] + ATP [cytosol] + H2O [cytosol] → ADP [cytosol] + L-Arabinose [cytosol] + H+ [cytosol] + Phosphate [cytosol]. L-arabinose transport via ABC system (EC 3.6.3.17), encoded by k141_1_167 or (k141_41_41 and k141_46_29 and k141_68_171). MetaNetX MNXR95935.
- L-Arabinose [extracellular space] + H+ [extracellular space] → L-Arabinose [cytosol] + H+ [cytosol]. L-arabinose transport via proton symport, encoded by k141_16_52 or k141_41_40. MetaNetX MNXR95936.
- L-Ascorbate [extracellular space] + Phosphoenolpyruvate [cytosol] → L-ascorbate-6-phosphate [cytosol] + Pyruvate [cytosol]. L-ascorbate transport via PEP:Pyr PTS, encoded by k141_1_10.
- Arsenite [cytosol] ⇌ Arsenite [extracellular space]. Arsenite transport via diffusion (extracellular to cytoplasm), no gene assigned.
- L-Aspartate [extracellular space] + ATP [cytosol] + H2O [cytosol] → ADP [cytosol] + L-Aspartate [cytosol] + H+ [cytosol] + Phosphate [cytosol]. L-aspartate transport via ABC system (EC 3.6.3.21), encoded by k141_28_58 or k141_47_42 or k141_56_5 or (k141_28_58 and k141_47_42). Rhea 29039, 29040; MetaNetX MNXR96103.
- Beta-Alanine [extracellular space] + H+ [extracellular space] → Beta-Alanine [cytosol] + H+ [cytosol]. Beta Alanine transport in via proton symport, encoded by k141_62_14. Rhea 29459, 29460; MetaNetX MNXR96212.
- ATP [cytosol] + Biotin [extracellular space] + H2O [cytosol] → ADP [cytosol] + Biotin [cytosol] + H+ [cytosol] + Phosphate [cytosol]. Biotin ABC transporter, encoded by k141_47_7.
- ATP [cytosol] + Calcium [cytosol] + H2O [cytosol] → ADP [cytosol] + Calcium [extracellular space] + H+ [cytosol] + Phosphate [cytosol]. Calcium efflux  via ABC system (EC 3.6.3.8), encoded by k141_54_1. Rhea 18105, 18106; MetaNetX MNXR96435.
- ATP [cytosol] + Cadmium [cytosol] + H2O [cytosol] → ADP [cytosol] + Cadmium [extracellular space] + H+ [cytosol] + Phosphate [cytosol]. Cadmium transport out via ABC system (EC 3.6.3.3, 3.6.3.46), encoded by k141_63_16. Rhea 12132, 12133; MetaNetX MNXR96495.
- ATP [cytosol] + Cellobiose [extracellular space] + H2O [cytosol] → ADP [cytosol] + Cellobiose [cytosol] + H+ [cytosol] + Phosphate [cytosol]. Cellobiose transport via ATP transporter, encoded by k141_10_22 and k141_53_101 and k141_59_18. MetaNetX MNXR96587.
- ATP [cytosol] + Choline [extracellular space] + H2O [cytosol] → ADP [cytosol] + Choline [cytosol] + H+ [cytosol] + Phosphate [cytosol]. Choline transport via ABC system, encoded by k141_31_15 and k141_31_27 and k141_53_10. Rhea 38715, 38716; MetaNetX MNXR96691.
- CoA [extracellular space] ⇌ CoA [cytosol]. COAt, no gene assigned. MetaNetX MNXR96815.
- ATP [cytosol] + L-Cysteine [extracellular space] + H2O [cytosol] → ADP [cytosol] + L-Cysteine [cytosol] + H+ [cytosol] + Phosphate [cytosol]. L-cysteine transport via ABC system (EC 3.6.3.21), encoded by k141_28_58 or k141_47_42 or k141_56_5 or (k141_47_42 and k141_47_44). Rhea 29783, 29784; MetaNetX MNXR97025.
- D-Alanine [extracellular space] + H+ [extracellular space] → D-Alanine [cytosol] + H+ [cytosol]. D-alanine transport via proton symport, encoded by k141_37_17 or k141_37_21. Rhea 28903, 28904; MetaNetX MNXR97135.
- Dextrin [extracellular space] + H+ [extracellular space] → Dextrin [cytosol] + H+ [cytosol]. Dextrin transport in via proton symport, no gene assigned. MetaNetX MNXR97260.
- Ala L asp L [extracellular space] + ATP [cytosol] + H2O [cytosol] → ADP [cytosol] + Ala L asp L [cytosol] + H+ [cytosol] + Phosphate [cytosol]. Dipeptide transport via ABC system  ala asp, encoded by k141_10_24 and k141_41_104 and k141_41_67. Rhea 37263, 37264; MetaNetX MNXR97467.
- ATP [cytosol] + Gly glu L [extracellular space] + H2O [cytosol] → ADP [cytosol] + Gly glu L [cytosol] + H+ [cytosol] + Phosphate [cytosol]. Dipeptide transport via ABC system  gly glu, encoded by k141_10_24 and k141_41_104 and k141_41_67. MetaNetX MNXR97468.
- ATP [cytosol] + H2O [cytosol] + Met L ala L C8H16N2O3S [extracellular space] → ADP [cytosol] + H+ [cytosol] + Met L ala L C8H16N2O3S [cytosol] + Phosphate [cytosol]. Dipeptide transport via ABC system  met ala, encoded by k141_10_24 and k141_41_104 and k141_41_67. MetaNetX MNXR97470.
- ATP [cytosol] + Gly asp L [extracellular space] + H2O [cytosol] → ADP [cytosol] + Gly asp L [cytosol] + H+ [cytosol] + Phosphate [cytosol]. Dipeptide transport via ABC system  gly asp, encoded by k141_10_24 and k141_41_104 and k141_41_67. MetaNetX MNXR142734.
- ATP [cytosol] + Gly pro L C7H12N2O3 [extracellular space] + H2O [cytosol] → ADP [cytosol] + Gly pro L C7H12N2O3 [cytosol] + H+ [cytosol] + Phosphate [cytosol]. Dipeptide transport via ABC system  gly pro L, encoded by k141_10_24 and k141_41_104 and k141_41_67. MetaNetX MNXR97472.
- ATP [cytosol] + Cys Gly [extracellular space] + H2O [cytosol] → ADP [cytosol] + Cys Gly [cytosol] + H+ [cytosol] + Phosphate [cytosol]. Dipeptide transport via ABC system  cgly, encoded by k141_10_24 and k141_41_104 and k141_41_67. MetaNetX MNXR96656.
- Ala L glu L [extracellular space] + ATP [cytosol] + H2O [cytosol] → ADP [cytosol] + Ala L glu L [cytosol] + H+ [cytosol] + Phosphate [cytosol]. Dipeptide transport via ABC system  ala glu, encoded by k141_10_24 and k141_41_104 and k141_41_67. MetaNetX MNXR97474.
- ATP [cytosol] + Gly asn L [extracellular space] + H2O [cytosol] → ADP [cytosol] + Gly asn L [cytosol] + H+ [cytosol] + Phosphate [cytosol]. Dipeptide transport via ABC system  gly asn, encoded by k141_10_24 and k141_41_104 and k141_41_67. MetaNetX MNXR97479.
- 5'-deoxyribose [cytosol] → 5'-deoxyribose [extracellular space]. 5-Deoxy-D-ribose transport by diffusion, no gene assigned.
- H+ [extracellular space] + D-Serine [extracellular space] → H+ [cytosol] + D-Serine [cytosol]. D-serine transport via proton symport, encoded by k141_37_17 or k141_37_21. MetaNetX MNXR97798.
- 1-deoxy-D-xylulose [extracellular space] ⇌ 1-deoxy-D-xylulose [periplasm]. 1-deoxy-d-xyluose transport, no gene assigned. Rhea 28446, 28447; MetaNetX MNXR97833.
- ATP [cytosol] + Fe2+ [extracellular space] + H2O [cytosol] → ADP [cytosol] + Fe2+ [cytosol] + H+ [cytosol] + Phosphate [cytosol]. Iron (II) transport via ABC system, encoded by k141_24_9 or k141_34_3 or k141_53_112. MetaNetX MNXR99504.
- ATP [cytosol] + Iron (Fe3+) [extracellular space] + H2O [cytosol] → ADP [cytosol] + Iron (Fe3+) [cytosol] + H+ [cytosol] + Phosphate [cytosol]. Iron (III) transport via ABC system (EC 3.6.3.30), encoded by k141_16_6 or k141_1_87 or k141_24_9 or k141_34_3 or k141_59_14 or k141_68_45. Rhea 12332, 12333; MetaNetX MNXR99525.
- Iron (Fe3+) [extracellular space] ⇌ Iron (Fe3+) [cytosol]. Ferric iron uptake, plasma membrane, encoded by k141_46_76. Rhea 34971, 34972; MetaNetX MNXR99522.
- ATP [cytosol] + 2 Citrate [extracellular space] + Iron (Fe3+) [extracellular space] + H2O [cytosol] → ADP [cytosol] + 2 Citrate [cytosol] + Iron (Fe3+) [cytosol] + H+ [cytosol] + Phosphate [cytosol]. Iron  III  dicitrate transport via ABC system, encoded by k141_34_3 or k141_67_7. MetaNetX MNXR99538.
- D-Fructose [extracellular space] + Phosphoenolpyruvate [cytosol] → D-Fructose 1-phosphate [cytosol] + Pyruvate [cytosol]. D-fructose transport via PEP:Pyr PTS, encoded by k141_1_10. MetaNetX MNXR99661.
- D-Fructose [periplasm] + H+ [periplasm] → D-Fructose [cytosol] + H+ [cytosol]. D-fructose transport in via proton symport (periplasm), encoded by k141_16_52. MetaNetX MNXR99664.
- Galactitol [extracellular space] + Phosphoenolpyruvate [cytosol] → Galactitol 1-phosphate [cytosol] + Pyruvate [cytosol]. Galactitol transport via PEP:Pyr PTS, encoded by k141_1_10. MetaNetX MNXR100018.
- ATP [cytosol] + D-Galactose [extracellular space] + H2O [cytosol] → ADP [cytosol] + D-Galactose [cytosol] + H+ [cytosol] + Phosphate [cytosol]. D-galactose transport via ABC system (EC 3.6.3.17), encoded by k141_16_44 or k141_28_71. MetaNetX MNXR100023.
- D-Galactose [extracellular space] + H+ [extracellular space] → D-Galactose [cytosol] + H+ [cytosol]. D galactose transport in via proton symport, encoded by k141_16_52 or k141_39_19. Rhea 29019, 29020; MetaNetX MNXR100026.
- D-Glucosamine [extracellular space] + Phosphoenolpyruvate [cytosol] → D-Glucosamine 6-phosphate [cytosol] + Pyruvate [cytosol]. D-glucosamine transport via PEP:Pyr PTS, encoded by k141_16_51 or k141_1_10. MetaNetX MNXR100034.
- ATP [cytosol] + D-Glucose [extracellular space] + H2O [cytosol] → ADP [cytosol] + D-Glucose [cytosol] + H+ [cytosol] + Phosphate [cytosol]. D-glucose transport via ABC system (EC 3.6.3.17), encoded by k141_16_44 or (k141_1_170 and k141_46_106) or (k141_46_106 and k141_66_1) or (k141_41_41 and k141_66_1 and k141_66_29 and k141_67_27). MetaNetX MNXR100236.
- D-Glucose [extracellular space] + Phosphoenolpyruvate [cytosol] → D-Glucose 6-phosphate [cytosol] + Pyruvate [cytosol]. D-glucose transport via PEP:Pyr PTS, encoded by k141_16_51 or k141_1_10 or (k141_16_51 and k141_1_10). MetaNetX MNXR100237.
- ATP [cytosol] + L-Glutamine [extracellular space] + H2O [cytosol] → ADP [cytosol] + L-Glutamine [cytosol] + H+ [cytosol] + Phosphate [cytosol]. L-glutamine transport via ABC system (EC 3.6.3.21), encoded by k141_28_58 or k141_47_42 or k141_56_5 or k141_68_142 or (k141_28_58 and k141_56_6) or (k141_28_59 and k141_68_142) or (k141_47_43 and k141_56_5) or (k141_28_58 and k141_28_59 and k141_28_60 and k141_47_42) or (k141_47_42 and k141_47_43 and k141_47_44 and k141_47_45). Rhea 29895, 29896; MetaNetX MNXR100258.
- ATP [cytosol] + Beta-1,3/1,4-glucan (Barley, n=6, Glc beta1->3,4 Glc) [extracellular space] + H2O [cytosol] → ADP [cytosol] + Beta-1,3/1,4-glucan (Barley, n=6, Glc beta1->3,4 Glc) [cytosol] + H+ [cytosol] + Phosphate [cytosol]. Glucan transport via ATP transporter, no gene assigned. MetaNetX MNXR100279.
- ATP [cytosol] + Beta-1,3/1,4-glucan (Barley, n=4, Glc beta1->3,4 Glc) [extracellular space] + H2O [cytosol] → ADP [cytosol] + Beta-1,3/1,4-glucan (Barley, n=4, Glc beta1->3,4 Glc) [cytosol] + H+ [cytosol] + Phosphate [cytosol]. Glucan transport via ATP transporter, no gene assigned. MetaNetX MNXR100280.
- ATP [cytosol] + L-Glutamate [extracellular space] + H2O [cytosol] → ADP [cytosol] + L-Glutamate [cytosol] + H+ [cytosol] + Phosphate [cytosol]. L-glutamate transport via ABC system (EC 3.6.3.21), encoded by k141_28_58 or k141_47_42 or k141_56_5 or (k141_28_58 and k141_47_42) or (k141_28_58 and k141_56_6). Rhea 29035, 29036; MetaNetX MNXR100299.
- ATP [cytosol] + Glycine betaine [extracellular space] + H2O [cytosol] → ADP [cytosol] + Glycine betaine [cytosol] + H+ [cytosol] + Phosphate [cytosol]. Glycine betaine transport via ABC system, encoded by k141_53_68 or k141_58_9 or (k141_31_15 and k141_31_27 and k141_53_10). Rhea 32783, 32784; MetaNetX MNXR100314.
- ATP [cytosol] + Glycerol 3-phosphate [extracellular space] + H2O [cytosol] → ADP [cytosol] + Glycerol 3-phosphate [cytosol] + H+ [cytosol] + Phosphate [cytosol]. Sn-Glycerol 3-phosphate transport via ABC system (EC 3.6.3.20), encoded by (k141_37_8 and k141_41_41) or (k141_16_44 and k141_66_1 and k141_67_27). Rhea 21668, 21669; MetaNetX MNXR100320.
- ATP [cytosol] + Glycine [periplasm] + H2O [cytosol] → ADP [cytosol] + Glycine [cytosol] + H+ [cytosol] + Phosphate [cytosol]. Glycine transport via ABC system, encoded by (k141_28_58 and k141_28_60 and k141_47_43) or (k141_67_43 and k141_67_44 and k141_67_45 and k141_67_46). MetaNetX MNXR100367.
- ATP [cytosol] + Reduced glutathione [extracellular space] + H2O [cytosol] → ADP [cytosol] + Reduced glutathione [cytosol] + H+ [cytosol] + Phosphate [cytosol]. Glutathione transport, encoded by k141_41_67 or (k141_10_23 and k141_41_67) or (k141_10_24 and k141_41_67) or (k141_28_58 and k141_47_42) or (k141_47_42 and k141_47_44) or (k141_10_23 and k141_10_24 and k141_41_67) or (k141_41_67 and k141_68_166 and k141_68_167).
- Hydrogen sulfide [cytosol] ⇌ Hydrogen sulfide [extracellular space]. H2s transport (diffusion), spontaneous (no gene). MetaNetX MNXR100494.
- ATP [cytosol] + H2O [cytosol] + Hexanesulfonate [extracellular space] → ADP [cytosol] + H+ [cytosol] + Hexanesulfonate [cytosol] + Phosphate [cytosol]. Hexanesulfonate transport via ABC system, encoded by k141_1_128. MetaNetX MNXR100620.
- ATP [cytosol] + H2O [cytosol] + L-Histidine [extracellular space] → ADP [cytosol] + H+ [cytosol] + L-Histidine [cytosol] + Phosphate [cytosol]. L-histidine transport via ABC system (EC 3.6.3.21), encoded by k141_28_58 or k141_47_42 or k141_56_5. Rhea 29891, 29892; MetaNetX MNXR100644.
- H+ [extracellular space] + L-Histidine [extracellular space] → H+ [cytosol] + L-Histidine [cytosol]. L histidine reversible transport via proton symport, encoded by k141_62_14. Rhea 37047, 37048; MetaNetX MNXR100645.
- 4-Amino-5-hydroxymethyl-2-methylpyrimidine [extracellular space] + ATP [cytosol] + H2O [cytosol] → 4-Amino-5-hydroxymethyl-2-methylpyrimidine [cytosol] + ADP [cytosol] + H+ [cytosol] + Phosphate [cytosol]. Hydroxymethl pyrimidine phosphate ABC transport, encoded by k141_68_77.
- ATP [cytosol] + H2O [cytosol] + L-Isoleucine [extracellular space] → ADP [cytosol] + H+ [cytosol] + L-Isoleucine [cytosol] + Phosphate [cytosol]. L-isoleucine transport via ABC system, encoded by k141_28_58 or k141_47_42 or k141_56_5 or (k141_67_43 and k141_67_44 and k141_67_45 and k141_67_46). Rhea 29819, 29820; MetaNetX MNXR100821.
- H+ [extracellular space] + L-Isoleucine [extracellular space] → H+ [cytosol] + L-Isoleucine [cytosol]. L isoleucine reversible transport via proton symport, encoded by k141_12_45 or k141_16_15 or (k141_16_15 and k141_16_16). MetaNetX MNXR100822.
- Myo-Inositol [extracellular space] ⇌ Myo-Inositol [cytosol]. Myo-Inositol transport (transport mechanism unknown - evidence from biolog data), no gene assigned.
- ATP [cytosol] + H2O [cytosol] + Myo-Inositol [extracellular space] → ADP [cytosol] + H+ [cytosol] + Myo-Inositol [cytosol] + Phosphate [cytosol]. Inositol transport in via ABC transport, encoded by k141_66_1. MetaNetX MNXR100846.
- H+ [extracellular space] + Myo-Inositol [extracellular space] → H+ [cytosol] + Myo-Inositol [cytosol]. Inositol transport in via proton symport, encoded by k141_16_52 or k141_41_97. MetaNetX MNXR100841.
- ATP [cytosol] + H2O [cytosol] + Lactose [extracellular space] → ADP [cytosol] + H+ [cytosol] + Lactose [cytosol] + Phosphate [cytosol]. Lactose transport via ABC system (import), encoded by (k141_1_170 and k141_46_106) or (k141_63_2 and k141_68_177). MetaNetX MNXR101024.
- L-Cysteate [extracellular space] + ATP [cytosol] + H2O [cytosol] → L-Cysteate [cytosol] + ADP [cytosol] + H+ [cytosol] + Phosphate [cytosol]. Cysteate transport via ABC system, encoded by k141_1_128. MetaNetX MNXR101033.
- ATP [cytosol] + H2O [cytosol] + L-Leucine [extracellular space] → ADP [cytosol] + H+ [cytosol] + L-Leucine [cytosol] + Phosphate [cytosol]. L-leucine transport via ABC system, encoded by k141_28_58 or k141_47_42 or k141_56_5 or (k141_67_43 and k141_67_44 and k141_67_45 and k141_67_46). Rhea 29807, 29808; MetaNetX MNXR101054.
- L-Leucine [periplasm] + Sodium [periplasm] ⇌ L-Leucine [cytosol] + Sodium [cytosol]. L-leucine transport in via sodium symport, encoded by k141_12_45. Rhea 29263, 29264; MetaNetX MNXR101056.
- H+ [extracellular space] + L-Leucine [extracellular space] → H+ [cytosol] + L-Leucine [cytosol]. L leucine reversible transport via proton symport, encoded by k141_12_45 or k141_16_15 or k141_68_156 or (k141_16_15 and k141_16_16). MetaNetX MNXR101055.
- H+ [extracellular space] + Lipoate [extracellular space] → H+ [cytosol] + Lipoate [cytosol]. Lipoate transport via proton symport, encoded by k141_56_49.
- ATP [cytosol] + H2O [cytosol] + Laminaribiose [extracellular space] → ADP [cytosol] + H+ [cytosol] + Laminaribiose [cytosol] + Phosphate [cytosol]. Laminoribiose transport via ABC-transporter, encoded by k141_16_44. MetaNetX MNXR101099.
- ATP [cytosol] + H2O [cytosol] + Maltoheptaose [extracellular space] → ADP [cytosol] + H+ [cytosol] + Maltoheptaose [cytosol] + Phosphate [cytosol]. MALTHPabc, encoded by k141_46_106 and k141_66_1. MetaNetX MNXR101352.
- ATP [cytosol] + H2O [cytosol] + Maltohexaose [extracellular space] → ADP [cytosol] + H+ [cytosol] + Maltohexaose [cytosol] + Phosphate [cytosol]. Maltohexaose transport via ABC system, encoded by k141_13_18 and k141_66_1 and k141_68_171. MetaNetX MNXR101353.
- ATP [cytosol] + H2O [cytosol] + Maltotriose [extracellular space] → ADP [cytosol] + H+ [cytosol] + Maltotriose [cytosol] + Phosphate [cytosol]. Maltotriose transport via ABC system (EC 3.6.3), encoded by k141_16_44 or (k141_13_18 and k141_66_1 and k141_68_171). MetaNetX MNXR101358.
- ATP [cytosol] + H2O [cytosol] + Maltose [extracellular space] → ADP [cytosol] + H+ [cytosol] + Maltose [cytosol] + Phosphate [cytosol]. Maltose transport via ABC system (EC 3.6.3.19), encoded by k141_16_44 or k141_66_1 or (k141_13_11 and k141_67_27) or (k141_13_18 and k141_68_171) or (k141_16_44 and k141_67_27) or (k141_1_170 and k141_46_106) or (k141_41_40 and k141_46_107) or (k141_46_106 and k141_46_107) or (k141_46_106 and k141_66_1) or (k141_41_41 and k141_66_1 and k141_66_29 and k141_67_27). Rhea 22132, 22133; MetaNetX MNXR101362.
- Maltose [extracellular space] + Phosphoenolpyruvate [cytosol] → Maltose 6'-phosphate [cytosol] + Pyruvate [cytosol]. Maltose transport via PEP:Pyr PTS, encoded by k141_16_51 or k141_1_10. MetaNetX MNXR101363.
- D-Malate [extracellular space] ⇌ D-Malate [cytosol]. D-Malate transport (transport mechanism unknown - evidence from biolog data), no gene assigned.
- ATP [cytosol] + H2O [cytosol] + Mannobiose (beta-1,4) [extracellular space] → ADP [cytosol] + H+ [cytosol] + Mannobiose (beta-1,4) [cytosol] + Phosphate [cytosol]. Mannobiose transport via ABC transporter, encoded by k141_10_22 and k141_53_101 and k141_59_18. MetaNetX MNXR101393.